Pathway: Biosynthesis of secondary metabolites - Streptomyces tuirus (part 3 of 3)
KEGG pathway stui01110
Organism: Streptomyces tuirus (Prokaryotes > Bacteria > Actinomycetota > Streptomyces)
Projected from a reference pathway through KEGG orthologs, so not all of it need apply to this organism.

[Further reactions]
CDP-diacylglycerol <=> Phosphatidylserine. CDP-diacylglycerol + L-Serine <=> CMP + Phosphatidylserine (R01800, EC 2.7.8.8). Catalysed by CDP-diacylglycerol---serine O-phosphatidyltransferase: GCM10017668_58270.
Phosphatidylserine <=> Phosphatidylethanolamine. Phosphatidylserine <=> Phosphatidylethanolamine + CO2 (R02055, EC 4.1.1.65). Catalysed by phosphatidylserine decarboxylase: psd (GCM10017668_58280).
Phosphatidate <=> CDP-diacylglycerol. CTP + Phosphatidate <=> Diphosphate + CDP-diacylglycerol (R01799, EC 2.7.7.41). Catalysed by phosphatidate cytidylyltransferase: GCM10017668_51290.
Phosphatidate <=> 1-Acyl-sn-glycerol 3-phosphate. Phosphatidate + CoA <=> 1-Acyl-sn-glycerol 3-phosphate + Acyl-CoA (R02241, EC 2.3.1.51). Catalysed by 1-acyl-sn-glycerol-3-phosphate acyltransferase: GCM10017668_08230, GCM10017668_11430, GCM10017668_13530, GCM10017668_17700.
Phosphatidylcholine <=> 1,2-Diacyl-sn-glycerol. Phosphatidylcholine + H2O <=> 1,2-Diacyl-sn-glycerol + Choline phosphate (R01312, EC 3.1.4.3). Catalysed by phospholipase C: plcC (GCM10017668_60410).
1,2-Diacyl-sn-glycerol <=> Phosphatidate. ATP + 1,2-Diacyl-sn-glycerol <=> ADP + Phosphatidate (R02240, EC 2.7.1.107). Catalysed by diacylglycerol kinase (ATP): GCM10017668_12060.
Links Triacylglycerol and 1,2-Diacyl-sn-glycerol. Triacylglycerol + CoA <=> 1,2-Diacyl-sn-glycerol + Acyl-CoA (R02251, EC 2.3.1.20). Catalysed by wax synthase / diacylglycerol O-acyltransferase: GCM10017668_62750.
Phosphatidylethanolamine <=> 1,2-Diacyl-sn-glycerol. Phosphatidylethanolamine + H2O <=> 1,2-Diacyl-sn-glycerol + Ethanolamine phosphate (R02052, EC 3.1.4.3). Catalysed by phospholipase C: plcC.
ADP <=> ATP. ATP + NDP <=> ADP + Nucleoside triphosphate (R00331, EC 2.7.4.6). Catalysed by nucleoside-diphosphate kinase: ndk (GCM10017668_22630).
L-Ornithine <=> L-Glutamate 5-semialdehyde. L-Ornithine + 2-Oxoglutarate <=> L-Glutamate 5-semialdehyde + L-Glutamate (R00667, EC 2.6.1.13). Catalysed by ornithine--oxo-acid transaminase: GCM10017668_08190, GCM10017668_61240.
L-Glutamate 5-semialdehyde <=> L-Glutamyl 5-phosphate. L-Glutamate 5-semialdehyde + Orthophosphate + NADP+ <=> L-Glutamyl 5-phosphate + NADPH + H+ (R03313, EC 1.2.1.41). Catalysed by glutamate-5-semialdehyde dehydrogenase: proA (GCM10017668_22370).
N-Acetyl-L-glutamate 5-semialdehyde <=> N-Acetyl-L-glutamate 5-phosphate. N-Acetyl-L-glutamate 5-semialdehyde + Orthophosphate + NADP+ <=> N-Acetyl-L-glutamate 5-phosphate + NADPH + H+ (R03443, EC 1.2.1.38). Catalysed by N-acetyl-gamma-glutamyl-phosphate reductase: argC (GCM10017668_11570).
S-Adenosylmethioninamine + Putrescine <=> Spermidine. S-Adenosylmethioninamine + Putrescine <=> 5'-Methylthioadenosine + Spermidine (R01920, EC 2.5.1.16). Catalysed by spermidine synthase: speE2 (GCM10017668_37440).
sn-Glycerol 3-phosphate <=> Glycerone phosphate. sn-Glycerol 3-phosphate + NAD+ <=> Glycerone phosphate + NADH + H+ (R00842, EC 1.1.1.94). Catalysed by glycerol-3-phosphate dehydrogenase (NAD(P)+): gpsA (GCM10017668_50690).
sn-Glycerol 3-phosphate <=> Glycerone phosphate. sn-Glycerol 3-phosphate + NADP+ <=> Glycerone phosphate + NADPH + H+ (R00844, EC 1.1.1.94). Catalysed by glycerol-3-phosphate dehydrogenase (NAD(P)+): gpsA.
sn-Glycerol 3-phosphate <=> Glycerone phosphate. sn-Glycerol 3-phosphate + FAD <=> Glycerone phosphate + FADH2 (R00848, EC 1.1.5.3). Catalysed by glycerol-3-phosphate dehydrogenase: GCM10017668_02340, GCM10017668_12370, GCM10017668_43210.
D-Ribulose 5-phosphate <=> D-Xylulose 5-phosphate (R01529, EC 5.1.3.1). Catalysed by ribulose-phosphate 3-epimerase: rpe (GCM10017668_10380).
2-Polyprenyl-6-methoxy-1,4-benzoquinone <=> 2-Polyprenyl-3-methyl-6-methoxy-1,4-benzoquinone. 2-Polyprenyl-6-methoxy-1,4-benzoquinone + S-Adenosyl-L-methionine <=> 2-Polyprenyl-3-methyl-6-methoxy-1,4-benzoquinone + S-Adenosyl-L-homocysteine (R08774). Catalysed by demethylmenaquinone methyltransferase / 2-methoxy-6-polyprenyl-1,4-benzoquinol methylase: menG.
D-Fructose 6-phosphate <=> D-Fructose 1,6-bisphosphate. ATP + D-Fructose 6-phosphate <=> ADP + D-Fructose 1,6-bisphosphate (R00756, EC 2.7.1.11). Catalysed by ATP-dependent phosphofructokinase / diphosphate-dependent phosphofructokinase: pfkA1 (GCM10017668_02600), pfkA3 (GCM10017668_08100), pfkA1 (GCM10017668_17670), pfkA2 (GCM10017668_49330).
D-Fructose 1,6-bisphosphate <=> Glycerone phosphate + D-Glyceraldehyde 3-phosphate (R01068, EC 4.1.2.13). Catalysed by fructose-bisphosphate aldolase, class II: fba (GCM10017668_37480), GCM10017668_63730.
D-Glyceraldehyde 3-phosphate <=> Glycerone phosphate (R01015, EC 5.3.1.1). Catalysed by triosephosphate isomerase (TIM): tpiA (GCM10017668_15540).
D-Glyceraldehyde 3-phosphate <=> 3-Phospho-D-glyceroyl phosphate. D-Glyceraldehyde 3-phosphate + Orthophosphate + NAD+ <=> 3-Phospho-D-glyceroyl phosphate + NADH + H+ (R01061, EC 1.2.1.12). Catalysed by glyceraldehyde 3-phosphate dehydrogenase (phosphorylating): GCM10017668_02910, gap (GCM10017668_15560), GCM10017668_68360.
D-Glyceraldehyde 3-phosphate + D-Fructose 6-phosphate <=> D-Erythrose 4-phosphate + D-Xylulose 5-phosphate. D-Fructose 6-phosphate + D-Glyceraldehyde 3-phosphate <=> D-Erythrose 4-phosphate + D-Xylulose 5-phosphate (R01067, EC 2.2.1.1). Catalysed by transketolase: GCM10017668_15360, GCM10017668_58570.
D-Glyceraldehyde 3-phosphate + Sedoheptulose 7-phosphate <=> D-Xylulose 5-phosphate + D-Ribose 5-phosphate. Sedoheptulose 7-phosphate + D-Glyceraldehyde 3-phosphate <=> D-Ribose 5-phosphate + D-Xylulose 5-phosphate (R01641, EC 2.2.1.1). Catalysed by transketolase: GCM10017668_15360, GCM10017668_58570.
D-Ribose 5-phosphate <=> 5-Phospho-alpha-D-ribose 1-diphosphate. ATP + D-Ribose 5-phosphate <=> AMP + 5-Phospho-alpha-D-ribose 1-diphosphate (R01049, EC 2.7.6.1). Catalysed by ribose-phosphate pyrophosphokinase: prs (GCM10017668_28340).
D-Ribose 5-phosphate <=> D-Ribulose 5-phosphate (R01056, EC 5.3.1.6). Catalysed by ribose 5-phosphate isomerase B: GCM10017668_05800, GCM10017668_08220, GCM10017668_22800.
D-Glyceraldehyde 3-phosphate + Sedoheptulose 7-phosphate <=> D-Erythrose 4-phosphate + D-Fructose 6-phosphate. Sedoheptulose 7-phosphate + D-Glyceraldehyde 3-phosphate <=> D-Erythrose 4-phosphate + D-Fructose 6-phosphate (R08575, EC 2.2.1.2). Catalysed by transaldolase: tal2 (GCM10017668_15370), tal1 (GCM10017668_59950).
D-Fructose 6-phosphate <=> D-Fructose 1,6-bisphosphate. D-Fructose 1,6-bisphosphate + H2O <=> D-Fructose 6-phosphate + Orthophosphate (R00762, EC 3.1.3.11). Catalysed by fructose-1,6-bisphosphatase II: GCM10017668_45990.
D-Fructose 6-phosphate <=> D-Fructose 1,6-bisphosphate. Diphosphate + D-Fructose 6-phosphate <=> Orthophosphate + D-Fructose 1,6-bisphosphate (R00764, EC 2.7.1.90). Catalysed by ATP-dependent phosphofructokinase / diphosphate-dependent phosphofructokinase: pfkA1, pfkA3, pfkA2.
D-Mannose 1-phosphate <=> NDP-D-mannose (R11429). Catalysed by NDP-mannose synthase: GCM10017668_68100.
NDP-D-mannose <=> NDP-4-oxo-6-deoxy-D-mannose (R11430). Catalysed by NDP-hexose 4,6-dehydratase: GCM10017668_68110.
NDP-2-amino-4-oxo-2,6-dideoxy-D-galactose <=> NDP-2-amino-2,6-dideoxy-D-galactose (R11433). Catalysed by NDP-hexose 4-ketoreductase: GCM10017668_46990, GCM10017668_68090.
L-2-Aminoadipate <=> 2-Oxoadipate. L-2-Aminoadipate + 2-Oxoglutarate <=> 2-Oxoadipate + L-Glutamate (R01939, EC 2.6.1.39). Catalysed by 2-aminoadipate transaminase: GCM10017668_39920.
2-Oxoadipate <=> Glutaryl-CoA. 2-Oxoadipate + CoA + NAD+ <=> Glutaryl-CoA + CO2 + NADH + H+ (R01933, EC 1.2.1.-). Catalysed by dihydrolipoyl dehydrogenase: GCM10017668_18330.
Glutaryl-CoA <=> Crotonoyl-CoA. Glutaryl-CoA + Electron-transferring flavoprotein <=> Crotonoyl-CoA + Reduced electron-transferring flavoprotein + CO2 (R02488, EC 1.3.8.6). Catalysed by glutaryl-CoA dehydrogenase: GCM10017668_13370.
N6-(L-1,3-Dicarboxypropyl)-L-lysine <=> L-Lysine. N6-(L-1,3-Dicarboxypropyl)-L-lysine + NAD+ + H2O <=> L-Lysine + 2-Oxoglutarate + NADH + H+ (R00715, EC 1.5.1.7). Catalysed by saccharopine dehydrogenase (NAD+, L-lysine forming): sdh (GCM10017668_59820).
Deacetylcephalosporin C <=> Cephalosporin C. Cephalosporin C + H2O <=> Deacetylcephalosporin C + Acetate (R03062, EC 3.1.1.41). Catalysed by cephalosporin-C deacetylase: GCM10017668_64790.
Cephalosporin C <=> (7R)-7-(5-Carboxy-5-oxopentanoyl)aminocephalosporinate. Cephalosporin C + H2O + Oxygen <=> (7R)-7-(5-Carboxy-5-oxopentanoyl)aminocephalosporinate + Ammonia + Hydrogen peroxide (R07400, EC 1.4.3.3). Catalysed by D-amino-acid oxidase: GCM10017668_60960.
1-Deoxypentalenate <=> Pentalenate. 1-Deoxypentalenate + Reduced ferredoxin + Oxygen <=> Pentalenate + Oxidized ferredoxin + H2O (R10158, EC 1.14.15.11). Catalysed by pentalenic acid synthase: GCM10017668_04600.
Indole <=> L-Tryptophan. L-Serine + Indole <=> L-Tryptophan + H2O (R00674, EC 4.2.1.20). Catalysed by tryptophan synthase alpha chain: trpA; tryptophan synthase beta chain: trpB; tryptophan synthase beta chain: GCM10017668_02220.
L-Arginine <=> Urea + L-Ornithine. L-Arginine + H2O <=> L-Ornithine + Urea (R00551, EC 3.5.3.1). Catalysed by arginase: argI2 (GCM10017668_60910).
L-Arginine <=> L-Citrulline. L-Arginine + H2O <=> L-Citrulline + Ammonia (R00552, EC 3.5.3.6). Catalysed by arginine deiminase: arcA (GCM10017668_54430).
L-Arginine <=> Agmatine. L-Arginine <=> Agmatine + CO2 (R00566, EC 4.1.1.19). Catalysed by arginine decarboxylase: GCM10017668_66490, ldcC (GCM10017668_67230).
Agmatine <=> N-Carbamoylputrescine. Agmatine + H2O <=> N-Carbamoylputrescine + Ammonia (R01416, EC 3.5.3.12). Catalysed by agmatine deiminase: aguA (GCM10017668_50330).
Propanoyl-CoA <=> (S)-Methylmalonyl-CoA. ATP + Propanoyl-CoA + HCO3- <=> ADP + Orthophosphate + (S)-Methylmalonyl-CoA (R01859, EC 6.4.1.3). Catalysed by acetyl-CoA/propionyl-CoA/long-chain acyl-CoA carboxylase, biotin carboxylase, biotin carboxyl carrier protein: GCM10017668_44660; propionyl-CoA/long-chain acyl-CoA carboxylase carboxyl transferase subunit: GCM10017668_44710; acyl-CoA carboxylase epsilon subunit: GCM10017668_44700.
Prephenate <=> 3-(4-Hydroxyphenyl)pyruvate. Prephenate + NAD+ <=> 3-(4-Hydroxyphenyl)pyruvate + CO2 + NADH + H+ (R01728, EC 1.3.1.12). Catalysed by prephenate dehydrogenase: GCM10017668_13550.
Demethylphosphinothricin <=> N-Acetyldemethylphosphinothricin. Demethylphosphinothricin + Acetyl-CoA <=> N-Acetyldemethylphosphinothricin + CoA (R08871, EC 2.3.1.183). Catalysed by phosphinothricin acetyltransferase: bar (GCM10017668_29200).
N-Acetylphosphinothricin <=> L-Phosphinothricin. Acetyl-CoA + L-Phosphinothricin <=> CoA + N-Acetylphosphinothricin (R08938, EC 2.3.1.183). Catalysed by phosphinothricin acetyltransferase: bar.
Isocitrate <=> Oxalosuccinate. Isocitrate + NADP+ <=> Oxalosuccinate + NADPH + H+ (R01899, EC 1.1.1.42). Catalysed by isocitrate dehydrogenase: GCM10017668_62120.
Oxalosuccinate <=> 2-Oxoglutarate. Oxalosuccinate <=> 2-Oxoglutarate + CO2 (R00268, EC 1.1.1.42). Catalysed by isocitrate dehydrogenase: GCM10017668_62120.
(S)-Malate <=> Fumarate. (S)-Malate <=> Fumarate + H2O (R01082, EC 4.2.1.2). Catalysed by fumarate hydratase, class I: GCM10017668_45960; fumarate hydratase, class II: fumC (GCM10017668_45950).
D-Glucose 1-phosphate <=> alpha-D-Glucose 6-phosphate (R00959, EC 5.4.2.2). Catalysed by phosphoglucomutase: GCM10017668_67640.
alpha-D-Glucose 6-phosphate <=> beta-D-Glucose 6-phosphate (R02739, EC 5.3.1.9). Catalysed by glucose-6-phosphate isomerase: pgi2 (GCM10017668_15500), pgi1 (GCM10017668_59920).
beta-D-Glucose 6-phosphate <=> D-Glucono-1,5-lactone 6-phosphate. beta-D-Glucose 6-phosphate + NADP+ <=> D-Glucono-1,5-lactone 6-phosphate + NADPH + H+ (R02736, EC 1.1.1.363, 1.1.1.49). Catalysed by glucose-6-phosphate 1-dehydrogenase: zwf (GCM10017668_15380), zwf (GCM10017668_59940).
D-Glucono-1,5-lactone 6-phosphate <=> 6-Phospho-D-gluconate. D-Glucono-1,5-lactone 6-phosphate + H2O <=> 6-Phospho-D-gluconate (R02035, EC 3.1.1.31). Catalysed by 6-phosphogluconolactonase: pgl (GCM10017668_15400); 6-phosphogluconolactonase: GCM10017668_04930.
6-Phospho-D-gluconate <=> D-Ribulose 5-phosphate. 6-Phospho-D-gluconate + NADP+ <=> D-Ribulose 5-phosphate + CO2 + NADPH + H+ (R01528, EC 1.1.1.44). Catalysed by 6-phosphogluconate dehydrogenase: GCM10017668_35030, GCM10017668_59910, GCM10017668_62680.
6-Phospho-D-gluconate <=> D-Ribulose 5-phosphate. 6-Phospho-D-gluconate + NAD+ <=> D-Ribulose 5-phosphate + CO2 + NADH + H+ (R10221, EC 1.1.1.343). Catalysed by 6-phosphogluconate dehydrogenase: GCM10017668_35030, GCM10017668_59910, GCM10017668_62680.
beta-D-Glucose 6-phosphate <=> D-Glucono-1,5-lactone 6-phosphate. beta-D-Glucose 6-phosphate + NAD+ <=> D-Glucono-1,5-lactone 6-phosphate + NADH + H+ (R10907, EC 1.1.1.363). Catalysed by glucose-6-phosphate 1-dehydrogenase: zwf.
alpha-D-Glucose 6-phosphate <=> beta-D-Fructose 6-phosphate (R02740, EC 5.3.1.9). Catalysed by glucose-6-phosphate isomerase: pgi2, pgi1.
alpha-D-Glucose 6-phosphate <=> D-Fructose 6-phosphate (R13199, EC 5.3.1.9). Catalysed by glucose-6-phosphate isomerase: pgi2, pgi1.
D-Glucose 1-phosphate <=> D-Glucose 6-phosphate (R08639, EC 5.4.2.2). Catalysed by phosphoglucomutase: GCM10017668_67640.
D-Glucose 6-phosphate <=> D-Glucose. ATP + D-Glucose <=> ADP + D-Glucose 6-phosphate (R00299, EC 2.7.1.2). Catalysed by glucokinase: GCM10017668_06510, glkA (GCM10017668_17740), GCM10017668_31250, GCM10017668_57710.
D-Gluconic acid <=> 6-Phospho-D-gluconate. ATP + D-Gluconic acid <=> ADP + 6-Phospho-D-gluconate (R01737, EC 2.7.1.12). Catalysed by gluconokinase: GCM10017668_12570.
D-Glucose 6-phosphate <=> D-Fructose 6-phosphate (R00771, EC 5.3.1.9). Catalysed by glucose-6-phosphate isomerase: pgi2, pgi1.
D-Glucose 6-phosphate <=> 1D-myo-Inositol 3-phosphate (R07324, EC 5.5.1.4). Catalysed by myo-inositol-1-phosphate synthase: GCM10017668_34810, GCM10017668_59240.
1D-myo-Inositol 3-phosphate <=> myo-Inositol. 1D-myo-Inositol 3-phosphate + H2O <=> myo-Inositol + Orthophosphate (R01187, EC 3.1.3.25). Catalysed by myo-inositol-1(or 4)-monophosphatase: GCM10017668_53630.
myo-Inositol <=> 2,4,6/3,5-Pentahydroxycyclohexanone. myo-Inositol + NAD+ <=> 2,4,6/3,5-Pentahydroxycyclohexanone + NADH + H+ (R01183, EC 1.1.1.18). Catalysed by myo-inositol 2-dehydrogenase / D-chiro-inositol 1-dehydrogenase: GCM10017668_57690, iolG (GCM10017668_61940), GCM10017668_61950.
Starch <=> D-Glucose 1-phosphate. Starch + Orthophosphate <=> Amylose + D-Glucose 1-phosphate (R02111, EC 2.4.1.1). Catalysed by glycogen phosphorylase: GCM10017668_49530; 4-alpha-glucanotransferase: GCM10017668_23290.
Starch <=> Maltose + Dextrin. Starch <=> Dextrin + Maltose (R02112, EC 3.2.1.1). Catalysed by alpha-amylase: GCM10017668_18740; maltose alpha-D-glucosyltransferase / alpha-amylase: GCM10017668_49490, GCM10017668_66710.
Maltodextrin <=> Maltose. Maltodextrin + H2O <=> Maltose (R11262, EC 3.2.1.1). Catalysed by alpha-amylase: GCM10017668_18740; maltose alpha-D-glucosyltransferase / alpha-amylase: GCM10017668_49490, GCM10017668_66710.
O-Succinyl-L-homoserine <=> Succinate + L-Cystathionine. O-Succinyl-L-homoserine + L-Cysteine <=> L-Cystathionine + Succinate (R03260, EC 2.5.1.48). Catalysed by cystathionine gamma-synthase: GCM10017668_44970.
Succinate <=> Succinyl-CoA. ATP + Succinate + CoA <=> ADP + Orthophosphate + Succinyl-CoA (R00405, EC 6.2.1.5). Catalysed by succinyl-CoA synthetase alpha subunit: GCM10017668_43610, GCM10017668_59370; succinyl-CoA synthetase beta subunit: sucC1 (GCM10017668_43600), sucC2 (GCM10017668_59360).
Succinate <=> Fumarate. Quinone + Succinate <=> Hydroquinone + Fumarate (R02164, EC 1.3.5.1). Catalysed by succinate dehydrogenase flavoprotein subunit: GCM10017668_44050, sdhA (GCM10017668_46370), sdhA (GCM10017668_63090); succinate dehydrogenase iron-sulfur subunit: GCM10017668_44040, GCM10017668_46360, GCM10017668_63100; succinate dehydrogenase cytochrome b subunit: GCM10017668_44070, GCM10017668_63080; succinate dehydrogenase membrane anchor subunit: GCM10017668_44060.
L-Threonine <=> Glycine. L-Threonine <=> Glycine + Acetaldehyde (R00751, EC 4.1.2.48). Catalysed by threonine aldolase: GCM10017668_06650.
L-Threonine <=> 2-Oxobutanoate. L-Threonine <=> 2-Oxobutanoate + Ammonia (R00996, EC 4.3.1.19). Catalysed by threonine dehydratase: GCM10017668_45010, GCM10017668_66250.
gamma-Carotene <=> Chlorobactene. gamma-Carotene + 2 Acceptor <=> Chlorobactene + 2 Reduced acceptor (R07541, EC 1.3.99.39). Catalysed by carotenoid phi-ring synthase / carotenoid chi-ring synthase: crtU (GCM10017668_46170).
Penicillin <=> 6-Aminopenicillanate. Penicillin + H2O <=> Carboxylate + 6-Aminopenicillanate (R02170, EC 3.5.1.11). Catalysed by penicillin G amidase: GCM10017668_29000, GCM10017668_33420.
Penicillin <=> Penicilloic acid. Penicillin + H2O <=> Penicilloic acid (R06363, EC 3.5.2.6). Catalysed by beta-lactamase class A: blaA (GCM10017668_08450).
Fe-coproporphyrin III <=> Coproporphyrin III. Fe-coproporphyrin III + 2 H+ <=> Coproporphyrin III + Fe2+ (R11329, EC 4.99.1.9). Catalysed by protoporphyrin/coproporphyrin ferrochelatase: hemH.
Aminofructose 6-phosphate <=> Iminoerythrose 4-phosphate. Aminofructose 6-phosphate + D-Ribose 5-phosphate <=> Iminoerythrose 4-phosphate + Sedoheptulose 7-phosphate (R06590, EC 2.2.1.1). Catalysed by transketolase: GCM10017668_15360, GCM10017668_58570.
AMP <=> ADP. ATP + AMP <=> 2 ADP (R00127, EC 2.7.4.3). Catalysed by adenylate kinase: adk (GCM10017668_42690), adk (GCM10017668_53850).
IMP <=> 1-(5'-Phosphoribosyl)-5-formamido-4-imidazolecarboxamide. IMP + H2O <=> 1-(5'-Phosphoribosyl)-5-formamido-4-imidazolecarboxamide (R01127, EC 3.5.4.10). Catalysed by phosphoribosylaminoimidazolecarboxamide formyltransferase / IMP cyclohydrolase: purH (GCM10017668_43660).
IMP <=> Xanthosine 5'-phosphate. IMP + NAD+ + H2O <=> Xanthosine 5'-phosphate + NADH + H+ (R01130, EC 1.1.1.205). Catalysed by IMP dehydrogenase: guaB (GCM10017668_43180), GCM10017668_43190.
Xanthosine 5'-phosphate <=> Xanthine. Xanthosine 5'-phosphate + Diphosphate <=> Xanthine + 5-Phospho-alpha-D-ribose 1-diphosphate (R02142, EC 2.4.2.8). Catalysed by hypoxanthine phosphoribosyltransferase: GCM10017668_39070.
Xanthosine 5'-phosphate <=> Xanthosine. Xanthosine 5'-phosphate + H2O <=> Xanthosine + Orthophosphate (R02719, EC 3.1.3.5). Catalysed by 5'-nucleotidase: GCM10017668_32380; 5'-nucleotidase: GCM10017668_25600.
Xanthosine <=> Xanthine. Xanthosine + Orthophosphate <=> Xanthine + alpha-D-Ribose 1-phosphate (R02297, EC 2.4.2.1). Catalysed by purine-nucleoside phosphorylase: GCM10017668_44610.
L-Asparagine <=> L-Aspartate. L-Asparagine + H2O <=> L-Aspartate + Ammonia (R00485, EC 3.5.1.1). Catalysed by L-asparaginase / beta-aspartyl-peptidase: GCM10017668_05610.
Sulfate <=> Adenylyl sulfate. ATP + Sulfate <=> Diphosphate + Adenylyl sulfate (R00529, EC 2.7.7.4). Catalysed by sulfate adenylyltransferase subunit 1: GCM10017668_56050; sulfate adenylyltransferase subunit 2: GCM10017668_56060.
L-Asparagine <=> L-Aspartate. ATP + L-Aspartate + L-Glutamine + H2O <=> AMP + Diphosphate + L-Asparagine + L-Glutamate (R00578, EC 6.3.5.4). Catalysed by asparagine synthase (glutamine-hydrolysing): asnB (GCM10017668_38070).
Ethanol <=> Acetaldehyde. Ethanol + NADP+ <=> Acetaldehyde + NADPH + H+ (R00746, EC 1.1.1.2). Catalysed by alcohol dehydrogenase (NADP+): GCM10017668_44900.
Ethanol <=> Acetaldehyde. Ethanol + NAD+ <=> Acetaldehyde + NADH + H+ (R00754, EC 1.1.1.1). Catalysed by S-(hydroxymethyl)glutathione dehydrogenase / alcohol dehydrogenase: GCM10017668_12910, GCM10017668_19480; alcohol dehydrogenase, propanol-preferring: GCM10017668_24470.
5-Phosphoribosylamine <=> 5-Phospho-alpha-D-ribose 1-diphosphate. 5-Phosphoribosylamine + Diphosphate + L-Glutamate <=> L-Glutamine + 5-Phospho-alpha-D-ribose 1-diphosphate + H2O (R01072, EC 2.4.2.14). Catalysed by amidophosphoribosyltransferase: purF (GCM10017668_33100).
L-Leucine <=> 4-Methyl-2-oxopentanoate. L-Leucine + 2-Oxoglutarate <=> 4-Methyl-2-oxopentanoate + L-Glutamate (R01090, EC 2.6.1.42). Catalysed by branched-chain amino acid aminotransferase: ilvE, GCM10017668_11210.
Butanoyl-CoA <=> Crotonoyl-CoA. Butanoyl-CoA + FAD <=> FADH2 + Crotonoyl-CoA (R01175, EC 1.3.8.7). Catalysed by acyl-CoA dehydrogenase: GCM10017668_12700, acd (GCM10017668_64040).
alpha-D-Glucose <=> beta-D-Glucose (R01602, EC 5.1.3.3). Catalysed by aldose 1-epimerase: GCM10017668_20370, GCM10017668_20530, GCM10017668_37460.
beta-D-Glucose <=> beta-D-Glucose 6-phosphate. ATP + beta-D-Glucose <=> ADP + beta-D-Glucose 6-phosphate (R01600, EC 2.7.1.2). Catalysed by glucokinase: GCM10017668_06510, glkA, GCM10017668_31250, GCM10017668_57710.
beta-D-Glucose <=> beta-D-Glucose 6-phosphate. Polyphosphate + beta-D-Glucose <=> Polyphosphate + beta-D-Glucose 6-phosphate (R02187, EC 2.7.1.63). Catalysed by polyphosphate glucokinase: GCM10017668_46050.
Apo-[acyl-carrier protein] <=> Acyl-carrier protein. CoA + Apo-[acyl-carrier protein] <=> Adenosine 3',5'-bisphosphate + Acyl-carrier protein (R01625, EC 2.7.8.7). Catalysed by holo-[acyl-carrier protein] synthase: acpS (GCM10017668_42880); enterobactin synthetase component D / holo-[acyl-carrier protein] synthase: GCM10017668_60180.
alpha-D-Glucose <=> alpha-D-Glucose 6-phosphate. ATP + alpha-D-Glucose <=> ADP + alpha-D-Glucose 6-phosphate (R01786, EC 2.7.1.2). Catalysed by glucokinase: GCM10017668_06510, glkA, GCM10017668_31250, GCM10017668_57710.
(S)-3-Hydroxybutanoyl-CoA <=> Acetoacetyl-CoA. (S)-3-Hydroxybutanoyl-CoA + NAD+ <=> Acetoacetyl-CoA + NADH + H+ (R01975, EC 1.1.1.35). Catalysed by 3-hydroxyacyl-CoA dehydrogenase / enoyl-CoA hydratase / 3-hydroxybutyryl-CoA epimerase: GCM10017668_60880.
alpha-D-Glucose <=> alpha-D-Glucose 6-phosphate. Polyphosphate + alpha-D-Glucose <=> Polyphosphate + alpha-D-Glucose 6-phosphate (R02189, EC 2.7.1.63). Catalysed by polyphosphate glucokinase: GCM10017668_46050.
N-Acetylornithine <=> N-Acetyl-L-glutamate 5-semialdehyde. N-Acetylornithine + 2-Oxoglutarate <=> N-Acetyl-L-glutamate 5-semialdehyde + L-Glutamate (R02283, EC 2.6.1.11). Catalysed by acetylornithine/N-succinyldiaminopimelate aminotransferase: argD (GCM10017668_11540).
Prunasin <=> Mandelonitrile. Prunasin + H2O <=> Mandelonitrile + D-Glucose (R02558, EC 3.2.1.21). Catalysed by beta-glucosidase: GCM10017668_21820, GCM10017668_25230, GCM10017668_59650.
Long-chain alcohol <=> Wax ester. Long-chain acyl-CoA + Long-chain alcohol <=> CoA + Wax ester (R13459, EC 2.3.1.75). Catalysed by wax synthase / diacylglycerol O-acyltransferase: GCM10017668_62750.
Prunasin <=> Amygdalin. Prunasin + D-Glucose <=> Amygdalin + H2O (R02985, EC 3.2.1.21). Catalysed by beta-glucosidase: GCM10017668_21820, GCM10017668_25230, GCM10017668_59650.
(S)-3-Hydroxybutanoyl-CoA <=> Crotonoyl-CoA. (S)-3-Hydroxybutanoyl-CoA <=> Crotonoyl-CoA + H2O (R03026, EC 4.2.1.17). Catalysed by enoyl-CoA hydratase: GCM10017668_49640; 3-hydroxyacyl-CoA dehydrogenase / enoyl-CoA hydratase / 3-hydroxybutyryl-CoA epimerase: GCM10017668_60880.
(S)-2-Methylbutanoyl-CoA <=> 2-Methylbut-2-enoyl-CoA. (S)-2-Methylbutanoyl-CoA + Acceptor <=> 2-Methylbut-2-enoyl-CoA + Reduced acceptor (R03172, EC 1.3.8.5, 1.3.8.7). Catalysed by acyl-CoA dehydrogenase: GCM10017668_12700, acd; short-chain 2-methylacyl-CoA dehydrogenase: GCM10017668_25000.
Links (S)-2-Methylbutanoyl-CoA and CoA. (S)-2-Methylbutanoyl-CoA + Enzyme N6-(dihydrolipoyl)lysine <=> CoA + [Dihydrolipoyllysine-residue (2-methylpropanoyl)transferase] S-(2-methylbutanoyl)dihydrolipoyllysine (R03174, EC 2.3.1.168). Catalysed by 2-oxoisovalerate dehydrogenase E2 component (dihydrolipoyl transacylase): GCM10017668_35780, GCM10017668_35930.
5-Phosphoribosylamine <=> 5'-Phosphoribosylglycinamide. ATP + 5-Phosphoribosylamine + Glycine <=> ADP + Orthophosphate + 5'-Phosphoribosylglycinamide (R04144, EC 6.3.4.13). Catalysed by phosphoribosylamine---glycine ligase: purD (GCM10017668_33260).
5'-Phosphoribosylglycinamide <=> 5'-Phosphoribosyl-N-formylglycinamide. 10-Formyltetrahydrofolate + 5'-Phosphoribosylglycinamide <=> Tetrahydrofolate + 5'-Phosphoribosyl-N-formylglycinamide (R04325, EC 2.1.2.2). Catalysed by phosphoribosylglycinamide formyltransferase 1: purN (GCM10017668_43650).
5'-Phosphoribosyl-N-formylglycinamide <=> 2-(Formamido)-N1-(5'-phosphoribosyl)acetamidine. ATP + 5'-Phosphoribosyl-N-formylglycinamide + L-Glutamine + H2O <=> ADP + Orthophosphate + 2-(Formamido)-N1-(5'-phosphoribosyl)acetamidine + L-Glutamate (R04463, EC 6.3.5.3). Catalysed by phosphoribosylformylglycinamidine synthase subunit PurS: purS (GCM10017668_33150); phosphoribosylformylglycinamidine synthase subunit PurQ / glutaminase: purQ; phosphoribosylformylglycinamidine synthase subunit PurL: purL (GCM10017668_33130).
2-(Formamido)-N1-(5'-phosphoribosyl)acetamidine <=> Aminoimidazole ribotide. ATP + 2-(Formamido)-N1-(5'-phosphoribosyl)acetamidine <=> ADP + Orthophosphate + Aminoimidazole ribotide (R04208, EC 6.3.3.1). Catalysed by phosphoribosylformylglycinamidine cyclo-ligase: purM (GCM10017668_33090).
Aminoimidazole ribotide <=> 5-Carboxyamino-1-(5-phospho-D-ribosyl)imidazole. ATP + Aminoimidazole ribotide + HCO3- <=> ADP + Orthophosphate + 5-Carboxyamino-1-(5-phospho-D-ribosyl)imidazole (R07404, EC 6.3.4.18). Catalysed by 5-(carboxyamino)imidazole ribonucleotide synthase: purK (GCM10017668_27690).
5-Carboxyamino-1-(5-phospho-D-ribosyl)imidazole <=> 1-(5-Phospho-D-ribosyl)-5-amino-4-imidazolecarboxylate (R07405, EC 5.4.99.18). Catalysed by 5-(carboxyamino)imidazole ribonucleotide mutase: purE (GCM10017668_27680).
1-(5-Phospho-D-ribosyl)-5-amino-4-imidazolecarboxylate <=> 1-(5'-Phosphoribosyl)-5-amino-4-(N-succinocarboxamide)-imidazole. ATP + 1-(5-Phospho-D-ribosyl)-5-amino-4-imidazolecarboxylate + L-Aspartate <=> ADP + Orthophosphate + 1-(5'-Phosphoribosyl)-5-amino-4-(N-succinocarboxamide)-imidazole (R04591, EC 6.3.2.6). Catalysed by phosphoribosylaminoimidazole-succinocarboxamide synthase: purC (GCM10017668_33220).
1-(5'-Phosphoribosyl)-5-amino-4-(N-succinocarboxamide)-imidazole <=> 1-(5'-Phosphoribosyl)-5-amino-4-imidazolecarboxamide. 1-(5'-Phosphoribosyl)-5-amino-4-(N-succinocarboxamide)-imidazole <=> Fumarate + 1-(5'-Phosphoribosyl)-5-amino-4-imidazolecarboxamide (R04559, EC 4.3.2.2). Catalysed by adenylosuccinate lyase: GCM10017668_08560.
1-(5'-Phosphoribosyl)-5-amino-4-imidazolecarboxamide <=> 1-(5'-Phosphoribosyl)-5-formamido-4-imidazolecarboxamide. 10-Formyltetrahydrofolate + 1-(5'-Phosphoribosyl)-5-amino-4-imidazolecarboxamide <=> Tetrahydrofolate + 1-(5'-Phosphoribosyl)-5-formamido-4-imidazolecarboxamide (R04560, EC 2.1.2.3). Catalysed by phosphoribosylaminoimidazolecarboxamide formyltransferase / IMP cyclohydrolase: purH.
(2S,3S)-3-Hydroxy-2-methylbutanoyl-CoA <=> 2-Methylacetoacetyl-CoA. (2S,3S)-3-Hydroxy-2-methylbutanoyl-CoA + NAD+ <=> 2-Methylacetoacetyl-CoA + NADH + H+ (R04203, EC 1.1.1.35). Catalysed by 3-hydroxyacyl-CoA dehydrogenase / enoyl-CoA hydratase / 3-hydroxybutyryl-CoA epimerase: GCM10017668_60880.
(2S,3S)-3-Hydroxy-2-methylbutanoyl-CoA <=> 2-Methylbut-2-enoyl-CoA. (2S,3S)-3-Hydroxy-2-methylbutanoyl-CoA <=> 2-Methylbut-2-enoyl-CoA + H2O (R04204, EC 4.2.1.17). Catalysed by enoyl-CoA hydratase: GCM10017668_49640; 3-hydroxyacyl-CoA dehydrogenase / enoyl-CoA hydratase / 3-hydroxybutyryl-CoA epimerase: GCM10017668_60880.
2-Octaprenyl-6-methoxy-1,4-benzoquinone <=> 2-Octaprenyl-3-methyl-6-methoxy-1,4-benzoquinone. 2-Octaprenyl-6-methoxy-1,4-benzoquinone + S-Adenosyl-L-methionine <=> 2-Octaprenyl-3-methyl-6-methoxy-1,4-benzoquinone + S-Adenosyl-L-homocysteine (R04990). Catalysed by demethylmenaquinone methyltransferase / 2-methoxy-6-polyprenyl-1,4-benzoquinol methylase: menG.
Diplopterol <=> Squalene. Squalene + H2O <=> Diplopterol (R07323, EC 4.2.1.129). Catalysed by squalene-hopene/tetraprenyl-beta-curcumene cyclase: GCM10017668_61190.
Butanoyl-CoA <=> Crotonoyl-CoA. Butanoyl-CoA + NADP+ <=> Crotonoyl-CoA + NADPH + H+ (R09738, EC 1.3.1.86). Catalysed by crotonyl-CoA reductase: GCM10017668_58330.
dTDP-6-deoxy-beta-L-talose <=> dTDP-L-rhamnose (R10279, EC 5.1.3.25). Catalysed by dTDP-L-rhamnose 4-epimerase: GCM10017668_57010.
Very-long-chain acyl-CoA <=> Very-long-chain alpha-carboxyacyl-CoA. ATP + Very-long-chain acyl-CoA + HCO3- <=> ADP + Orthophosphate + Very-long-chain alpha-carboxyacyl-CoA (R13256, EC 6.4.1.-). Catalysed by acetyl-CoA/propionyl-CoA/long-chain acyl-CoA carboxylase, biotin carboxylase, biotin carboxyl carrier protein: GCM10017668_44660; propionyl-CoA/long-chain acyl-CoA carboxylase carboxyl transferase subunit: GCM10017668_44710; acyl-CoA carboxylase epsilon subunit: GCM10017668_44700.
Bilirubin <=> Biliverdin. Bilirubin + Oxidised coenzyme F420-(gamma-Glu)n <=> Biliverdin + Reduced coenzyme F420-(gamma-Glu)n (R12481, EC 1.3.98.-). Catalysed by F420H(2)-dependent biliverdin reductase: GCM10017668_37360.
Links Very-long-chain acyl-[acyl-carrier protein] and Very-long-chain trans-2-enoyl-[acyl-carrier protein]. Very-long-chain acyl-[acyl-carrier protein] + NAD+ <=> Very-long-chain trans-2-enoyl-[acyl-carrier protein] + NADH + H+ (R13265, EC 1.3.1.118). Catalysed by meromycolic acid enoyl-[acyl-carrier protein] reductase: GCM10017668_14080.
UDP-glucose <=> D-Glucose 1-phosphate. UTP + D-Glucose 1-phosphate <=> Diphosphate + UDP-glucose (R00289, EC 2.7.7.9). Catalysed by UTP--glucose-1-phosphate uridylyltransferase: GCM10017668_28980.
D-Fructose <=> D-Fructose 6-phosphate. ATP + D-Fructose <=> ADP + D-Fructose 6-phosphate (R00760, EC 2.7.1.4). Catalysed by fructokinase: GCM10017668_15650.
Sucrose <=> D-Fructose. Sucrose + H2O <=> D-Fructose + D-Glucose (R00801, EC 3.2.1.20, 3.2.1.26). Catalysed by alpha-glucosidase: GCM10017668_09680, malZ (GCM10017668_15440), GCM10017668_18750, GCM10017668_36430, GCM10017668_40080, GCM10017668_60330; beta-fructofuranosidase: GCM10017668_66930.
UDP-glucose <=> alpha,alpha'-Trehalose 6-phosphate. UDP-glucose + alpha-D-Glucose 6-phosphate <=> UDP + alpha,alpha'-Trehalose 6-phosphate (R02737, EC 2.4.1.15). Catalysed by trehalose 6-phosphate synthase: GCM10017668_31210.
alpha,alpha'-Trehalose 6-phosphate <=> alpha,alpha-Trehalose. alpha,alpha'-Trehalose 6-phosphate + H2O <=> alpha,alpha-Trehalose + Orthophosphate (R02778, EC 3.1.3.12). Catalysed by trehalose 6-phosphate phosphatase: GCM10017668_31220.
(S)-3-Methyl-2-oxopentanoic acid + Enzyme N6-(lipoyl)lysine <=> [Dihydrolipoyllysine-residue (2-methylpropanoyl)transferase] S-(2-methylbutanoyl)dihydrolipoyllysine + CO2 (R04225, EC 1.2.4.4). Catalysed by 2-oxoisovalerate dehydrogenase E1 component subunit alpha: pdhA (GCM10017668_35760), pdhA (GCM10017668_35910); 2-oxoisovalerate dehydrogenase E1 component subunit beta: GCM10017668_35770, GCM10017668_35920.
Prephytoene diphosphate <=> all-trans-Phytoene + Diphosphate (R07270, EC 2.5.1.32). Catalysed by 15-cis-phytoene synthase: GCM10017668_46190, GCM10017668_61160.
Enzyme N6-(dihydrolipoyl)lysine + NAD+ <=> Enzyme N6-(lipoyl)lysine + NADH + H+ (R07618, EC 1.8.1.4). Catalysed by dihydrolipoyl dehydrogenase: GCM10017668_18330.
Long-chain acyl-[acyl-carrier protein] + NAD+ <=> Long-chain trans-2-enoyl-[acyl-carrier protein] + NADH + H+ (R13261, EC 1.3.1.118). Catalysed by meromycolic acid enoyl-[acyl-carrier protein] reductase: GCM10017668_14080.

[Other genes on the map]
GCM10017668_21520: pyruvate, phosphate dikinase [K01006; EC 2.7.9.1]
GCM10017668_62220: lysine/ornithine N-monooxygenase [K10531; EC 1.14.13.195, 1.14.13.196]
GCM10017668_02100: apolipoprotein acyltransferase [K12251; EC 3.5.1.53]

[Modules complete in this genome]
Valine/isoleucine biosynthesis, pyruvate => valine / 2-oxobutanoate => isoleucine (M00019)
C10-C20 isoprenoid biosynthesis, bacteria (M00364)
C10-C20 isoprenoid biosynthesis, archaea (M00365)
Histidine biosynthesis, PRPP => histidine (M00026)
Pantothenate biosynthesis, valine/L-aspartate => pantothenate (M00119)
Threonine biosynthesis, aspartate => homoserine => threonine (M00018)
C5 isoprenoid biosynthesis, non-mevalonate pathway (M00096)
Lycopene biosynthesis, geranylgeranyl-PP => lycopene (M00097)
Leucine biosynthesis, 2-oxoisovalerate => 2-oxoisocaproate (M00432)
Siroheme biosynthesis, glutamyl-tRNA => siroheme (M00846)
dTDP-L-Rha biosynthesis, Glc-1P => dTDP-L-Rha (M00793)
Deferoxamine biosynthesis, lysine => deferoxamine E/B (M01053)
Ornithine-ammonia cycle (M00978)
